Biosynthesis of nucleotide sugars - Chroococcidiopsis thermalis
KEGG pathway cthe01250
Organism: Chroococcidiopsis thermalis (Prokaryotes > Bacteria > Cyanobacteriota > Chroococcidiopsis)
Projected from a reference pathway through KEGG orthologs, so not all of it need apply to this organism.
Class: Pathway map

UDP-MurNAc biosynthesis, Fru-6P => UDP-MurNAc (module M00995, complete in this genome)
1. D-Fructose 6-phosphate => D-Glucosamine 6-phosphate. L-Glutamine + D-Fructose 6-phosphate <=> L-Glutamate + D-Glucosamine 6-phosphate (R00768, EC 2.6.1.16). Catalysed by glutamine---fructose-6-phosphate transaminase (isomerizing): Chro_0776.
2. D-Glucosamine 6-phosphate => alpha-D-Glucosamine 1-phosphate. alpha-D-Glucosamine 1-phosphate <=> D-Glucosamine 6-phosphate (R02060, EC 5.4.2.10). Catalysed by phosphoglucosamine mutase: Chro_3544.
3. alpha-D-Glucosamine 1-phosphate => N-Acetyl-alpha-D-glucosamine 1-phosphate. Acetyl-CoA + alpha-D-Glucosamine 1-phosphate <=> CoA + N-Acetyl-alpha-D-glucosamine 1-phosphate (R05332, EC 2.3.1.157). Catalysed by bifunctional UDP-N-acetylglucosamine pyrophosphorylase / glucosamine-1-phosphate N-acetyltransferase: Chro_1082.
4. N-Acetyl-alpha-D-glucosamine 1-phosphate => UDP-N-acetyl-alpha-D-glucosamine. UTP + N-Acetyl-alpha-D-glucosamine 1-phosphate <=> Diphosphate + UDP-N-acetyl-alpha-D-glucosamine (R00416, EC 2.7.7.23). Catalysed by bifunctional UDP-N-acetylglucosamine pyrophosphorylase / glucosamine-1-phosphate N-acetyltransferase: Chro_1082.
5. UDP-N-acetyl-alpha-D-glucosamine => UDP-N-acetyl-3-(1-carboxyvinyl)-D-glucosamine. Phosphoenolpyruvate + UDP-N-acetyl-alpha-D-glucosamine <=> UDP-N-acetyl-3-(1-carboxyvinyl)-D-glucosamine + Orthophosphate (R00660, EC 2.5.1.7). Catalysed by UDP-N-acetylglucosamine 1-carboxyvinyltransferase: Chro_4934.
6. UDP-N-acetyl-3-(1-carboxyvinyl)-D-glucosamine => UDP-N-acetylmuramate. UDP-N-acetylmuramate + NAD+ <=> UDP-N-acetyl-3-(1-carboxyvinyl)-D-glucosamine + NADH + H+ (R03191, EC 1.3.1.98). Catalysed by UDP-N-acetylmuramate dehydrogenase: Chro_1548. Alternatively: UDP-N-acetylmuramate + NADP+ <=> UDP-N-acetyl-3-(1-carboxyvinyl)-D-glucosamine + NADPH + H+ (R03192, EC 1.3.1.98). Catalysed by UDP-N-acetylmuramate dehydrogenase: Chro_1548.

GDP-D-Rha4N biosynthesis, Fru-6P => GDP-D-Rha4N (module M01006, complete in this genome)
1. D-Fructose 6-phosphate <=> D-Mannose 6-phosphate. D-Mannose 6-phosphate <=> D-Fructose 6-phosphate (R00772, EC 5.3.1.8). Catalysed by mannose-6-phosphate isomerase: Chro_4792, Chro_5171.
2. D-Mannose 6-phosphate <=> D-Mannose 1-phosphate (R01818, EC 5.4.2.8). Catalysed by mannose-1-phosphate guanylyltransferase / phosphomannomutase: Chro_3371.
3. D-Mannose 1-phosphate => GDP-mannose. GTP + D-Mannose 1-phosphate <=> Diphosphate + GDP-mannose (R00885, EC 2.7.7.13). Catalysed by mannose-1-phosphate guanylyltransferase: Chro_2980; mannose-1-phosphate guanylyltransferase: Chro_4457; mannose-1-phosphate guanylyltransferase / phosphomannomutase: Chro_3371.
4. GDP-mannose => GDP-4-dehydro-6-deoxy-D-mannose. GDP-mannose <=> GDP-4-dehydro-6-deoxy-D-mannose + H2O (R00888, EC 4.2.1.47). Catalysed by GDPmannose 4,6-dehydratase: Chro_2289, Chro_2461, Chro_3083, Chro_4635.
5. GDP-4-dehydro-6-deoxy-D-mannose => GDP-4-amino-4,6-dideoxy-alpha-D-mannose. GDP-4-amino-4,6-dideoxy-alpha-D-mannose + 2-Oxoglutarate <=> GDP-4-dehydro-6-deoxy-D-mannose + L-Glutamate (R10460, EC 2.6.1.102). Catalysed by perosamine synthetase: Chro_0800, Chro_4816, Chro_4829.

CMP-KDO biosynthesis, ribulose-5P => CMP-KDO (module M00063, complete in this genome)
1. D-Ribulose 5-phosphate => D-Arabinose 5-phosphate. D-Arabinose 5-phosphate <=> D-Ribulose 5-phosphate (R01530, EC 5.3.1.13). Catalysed by arabinose-5-phosphate isomerase: Chro_0721, Chro_2476.
2. D-Arabinose 5-phosphate => 3-Deoxy-D-manno-octulosonate 8-phosphate. 3-Deoxy-D-manno-octulosonate 8-phosphate + Orthophosphate <=> Phosphoenolpyruvate + D-Arabinose 5-phosphate + H2O (R03254, EC 2.5.1.55). Catalysed by 2-dehydro-3-deoxyphosphooctonate aldolase (KDO 8-P synthase): Chro_0718, Chro_2480.
3. 3-Deoxy-D-manno-octulosonate 8-phosphate => 3-Deoxy-D-manno-octulosonate. 3-Deoxy-D-manno-octulosonate 8-phosphate + H2O <=> 3-Deoxy-D-manno-octulosonate + Orthophosphate (R03350, EC 3.1.3.45). Catalysed by 3-deoxy-D-manno-octulosonate 8-phosphate phosphatase (KDO 8-P phosphatase): Chro_0717, Chro_2481.
4. 3-Deoxy-D-manno-octulosonate => CMP-3-deoxy-D-manno-octulosonate. CTP + 3-Deoxy-D-manno-octulosonate <=> Diphosphate + CMP-3-deoxy-D-manno-octulosonate (R03351, EC 2.7.7.38). Catalysed by 3-deoxy-manno-octulosonate cytidylyltransferase (CMP-KDO synthetase): Chro_0720, Chro_2477.

dTDP-L-Rha biosynthesis, Glc-1P => dTDP-L-Rha (module M00793, complete in this genome)
1. D-Glucose 1-phosphate => dTDP-glucose. dTTP + D-Glucose 1-phosphate <=> Diphosphate + dTDP-glucose (R02328, EC 2.7.7.24). Catalysed by glucose-1-phosphate thymidylyltransferase: Chro_0225, Chro_4642.
2. dTDP-glucose => dTDP-4-oxo-6-deoxy-D-glucose. dTDP-glucose <=> dTDP-4-oxo-6-deoxy-D-glucose + H2O (R06513, EC 4.2.1.46). Catalysed by dTDP-glucose 4,6-dehydratase: Chro_2470, Chro_5239.
3. dTDP-4-oxo-6-deoxy-D-glucose <=> dTDP-4-dehydro-beta-L-rhamnose (R06514, EC 5.1.3.13). Catalysed by dTDP-4-dehydrorhamnose 3,5-epimerase: Chro_0224, Chro_0700, Chro_4643.
4. dTDP-4-dehydro-beta-L-rhamnose => dTDP-L-rhamnose. dTDP-L-rhamnose + NADP+ <=> dTDP-4-dehydro-beta-L-rhamnose + NADPH + H+ (R02777, EC 1.1.1.133). Catalysed by dTDP-4-dehydrorhamnose reductase: Chro_3417, Chro_4644.

UDP-Glc biosynthesis, Glc => UDP-Glc (module M00549, complete in this genome)
1. alpha-D-Glucose => alpha-D-Glucose 6-phosphate. ATP + alpha-D-Glucose <=> ADP + alpha-D-Glucose 6-phosphate (R01786, EC 2.7.1.2). Catalysed by glucokinase: Chro_5333; glucokinase: Chro_0327, Chro_0684.
2. alpha-D-Glucose 6-phosphate => D-Glucose 1-phosphate. D-Glucose 1-phosphate <=> alpha-D-Glucose 6-phosphate (R00959, EC 5.4.2.2). Catalysed by phosphoglucomutase: Chro_3562.
3. D-Glucose 1-phosphate => UDP-glucose. UTP + D-Glucose 1-phosphate <=> Diphosphate + UDP-glucose (R00289, EC 2.7.7.9). Catalysed by UTP---glucose-1-phosphate uridylyltransferase: Chro_2980.

UDP-GlcA/GalA biosynthesis, UDP-Glc => UDP-GlcA => UDP-GalA (module M00999, complete in this genome)
1. UDP-glucose => UDP-glucuronate. UDP-glucose + H2O + 2 NAD+ <=> UDP-glucuronate + 2 NADH + 2 H+ (R00286, EC 1.1.1.22). Catalysed by UDPglucose 6-dehydrogenase: Chro_3979.
2. UDP-glucuronate <=> UDP-D-galacturonate (R01385, EC 5.1.3.6). Catalysed by UDP-glucuronate 4-epimerase: Chro_0096.

UDP-Galf biosynthesis, UDP-Glc => UDP-Galf (module M01004, complete in this genome)
1. UDP-glucose <=> UDP-alpha-D-galactose (R00291, EC 5.1.3.2). Catalysed by UDP-glucose 4-epimerase: Chro_0227, Chro_0801, Chro_1203, Chro_4221, Chro_4636, Chro_4817.
2. UDP-alpha-D-galactose <=> UDP-alpha-D-galactofuranose (R00505, EC 5.4.99.9). Catalysed by UDP-galactopyranose mutase: Chro_1275, Chro_3132.

ADP-LDmanHep biosynthesis, sedoheptulose-7P => ADP-LDmanHep (module M00064, partly present)
1. Sedoheptulose 7-phosphate => D-glycero-beta-D-manno-Heptose 7-phosphate. Reaction R05645. No gene is listed for this step.
2. D-glycero-beta-D-manno-Heptose 7-phosphate => D-glycero-beta-D-manno-Heptose 1,7-bisphosphate. ATP + D-glycero-beta-D-manno-Heptose 7-phosphate <=> ADP + D-glycero-beta-D-manno-Heptose 1,7-bisphosphate (R05646, EC 2.7.1.167). Catalysed by D-beta-D-heptose 7-phosphate kinase / D-beta-D-heptose 1-phosphate adenosyltransferase: Chro_2197.
3. D-glycero-beta-D-manno-Heptose 1,7-bisphosphate => D-glycero-beta-D-manno-Heptose 1-phosphate. D-glycero-beta-D-manno-Heptose 1,7-bisphosphate + H2O <=> D-glycero-beta-D-manno-Heptose 1-phosphate + Orthophosphate (R05647, EC 3.1.3.82). Catalysed by D-glycero-D-manno-heptose 1,7-bisphosphate phosphatase: Chro_2196.
4. D-glycero-beta-D-manno-Heptose 1-phosphate => ADP-D-glycero-beta-D-manno-heptose. ATP + D-glycero-beta-D-manno-Heptose 1-phosphate <=> Diphosphate + ADP-D-glycero-beta-D-manno-heptose (R05644, EC 2.7.7.70). Catalysed by D-beta-D-heptose 7-phosphate kinase / D-beta-D-heptose 1-phosphate adenosyltransferase: Chro_2197.
5. ADP-D-glycero-beta-D-manno-heptose => ADP-L-glycero-beta-D-manno-heptose. Reaction R05176. No gene is listed for this step.

Further reactions
D-Glucose 1-phosphate => CDP-glucose. CTP + D-Glucose 1-phosphate <=> Diphosphate + CDP-glucose (R00956, EC 2.7.7.33). Catalysed by glucose-1-phosphate cytidylyltransferase: Chro_0220, Chro_0733, Chro_2347.
CDP-3,6-dideoxy-D-glucose <=> CDP-3,6-dideoxy-D-mannose (R04266, EC 5.1.3.10). Catalysed by CDP-paratose 2-epimerase: Chro_1106, Chro_1109, Chro_2364, Chro_4810.
D-glycero-alpha-D-manno-Heptose 1,7-bisphosphate => D-glycero-alpha-D-manno-Heptose 1-phosphate. D-glycero-alpha-D-manno-Heptose 1,7-bisphosphate + H2O <=> D-glycero-alpha-D-manno-Heptose 1-phosphate + Orthophosphate (R09771, EC 3.1.3.83). Catalysed by D-glycero-D-manno-heptose 1,7-bisphosphate phosphatase: Chro_2196.
1,6-Anhydro-N-acetyl-beta-muramate => N-Acetylmuramic acid 6-phosphate. ATP + 1,6-Anhydro-N-acetyl-beta-muramate + H2O <=> ADP + N-Acetylmuramic acid 6-phosphate (R12755, EC 2.7.1.170). Catalysed by anhydro-N-acetylmuramic acid kinase: Chro_5480.
UDP-glucuronate => UDP-D-xylose. UDP-glucuronate <=> UDP-D-xylose + CO2 (R01384, EC 4.1.1.35). Catalysed by UDP-glucuronate decarboxylase: Chro_3978.
GDP-4-dehydro-6-deoxy-D-mannose => GDP-L-fucose. GDP-L-fucose + NADP+ <=> GDP-4-dehydro-6-deoxy-D-mannose + NADPH + H+ (R05692, EC 1.1.1.271). Catalysed by GDP-L-fucose synthase: Chro_3082.
UDP-N-acetyl-alpha-D-glucosamine <=> UDP-N-acetyl-D-mannosamine (R00420, EC 5.1.3.14). Catalysed by UDP-N-acetylglucosamine 2-epimerase (non-hydrolysing): Chro_3186.
D-Glucose 1-phosphate => ADP-glucose. ATP + D-Glucose 1-phosphate <=> Diphosphate + ADP-glucose (R00948, EC 2.7.7.27). Catalysed by glucose-1-phosphate adenylyltransferase: Chro_0920.
GDP-mannose => GDP-D-mannuronate. GDP-mannose + H2O + 2 NAD+ <=> GDP-D-mannuronate + 2 NADH + 2 H+ (R00880, EC 1.1.1.132). Catalysed by GDP-mannose 6-dehydrogenase: Chro_0719.
alpha-D-Glucose 6-phosphate <=> D-Fructose 6-phosphate (R13199, EC 5.3.1.9). Catalysed by glucose-6-phosphate isomerase: Chro_5000.
UDP-glucose => UDP-6-sulfoquinovose. UDP-glucose + Sulfite <=> UDP-6-sulfoquinovose + H2O (R05775, EC 3.13.1.1). Catalysed by UDP-sulfoquinovose synthase: Chro_4417.
UDP-L-arabinose <=> UDP-L-arabinofuranose (R09009, EC 5.4.99.9). Catalysed by UDP-galactopyranose mutase: Chro_1275, Chro_3132.
D-Fructose => D-Fructose 6-phosphate. ATP + D-Fructose <=> ADP + D-Fructose 6-phosphate (R00760, EC 2.7.1.4). Catalysed by fructokinase: Chro_2105.

Modules complete in this genome
CMP-KDO biosynthesis, ribulose-5P => CMP-KDO (M00063)
UDP-Glc biosynthesis, Glc => UDP-Glc (M00549)
dTDP-L-Rha biosynthesis, Glc-1P => dTDP-L-Rha (M00793)
UDP-GlcNAc biosynthesis, prokaryotes, Fru-6P => UDP-GlcNAc (M00909)
UDP-MurNAc biosynthesis, Fru-6P => UDP-MurNAc (M00995)
GDP-L-Fuc biosynthesis, GDP-Man => GDP-L-Fuc (M01016)
UDP-GlcA/GalA biosynthesis, UDP-Glc => UDP-GlcA => UDP-GalA (M00999)
GDP-D-Rha4N biosynthesis, Fru-6P => GDP-D-Rha4N (M01006)
UDP-Galf biosynthesis, UDP-Glc => UDP-Galf (M01004)
GDP-Man biosynthesis, Fru-6P => GDP-Man (M01000)
